UTEX (1) (iGEM-IISERP/Dry-Lab-2021): Reactions with no subsystem (part 2 of 2)
Organism: an organism or community that the file does not name
260 reactions and 141 genes.

67. Linolenoyl-G3P O-acyltransferase (n-C183), EC 2.3.1.51
   alpha-Linolenoyl-ACP + 1-octadec-9-12-15-trienoyl-sn-glycerol 3-phosphate -> ACP + 1,2-dioctadec-9-12-15-trienoyl-sn-glycerol 3-phosphate  (cytoplasm)
   Genes: M744_09285

68. CDP-diacylglycerol synthetase (n-C183), EC 2.7.7.41
   1,2-dioctadec-9-12-15-trienoyl-sn-glycerol 3-phosphate + H+ + CTP -> PPi + CDP-1,2-dioctadec-9-12-15-trienoylglycerol  (cytoplasm)
   Genes: M744_01010

69. Phosphatidylglycerol synthase (n-C160), EC 2.7.8.5
   CDP-1,2-dioctadec-9-12-15-trienoylglycerol + Glycerol-3-phosphate -> H+ + CMP + Phosphatidylglycerophosphate (dioctadec-9-12-15-trienoyl, n-C18:3)  (cytoplasm)
   Genes: M744_07345

70. phosphatidylglycerol phosphate phosphatase (n-C183), EC 3.1.3.27
   H+ + H2O + Phosphatidylglycerophosphate (dioctadec-9-12-15-trienoyl, n-C18:3) -> Phosphate + Phosphatidylglycerol (dioctadec-9-12-15-trienoyl, n-C18:3)  (cytoplasm)

71. Phosphatidate phosphatase (n-C183), EC 3.1.3.4
   1,2-dioctadec-9-12-15-trienoyl-sn-glycerol 3-phosphate + H+ + H2O -> Phosphate + 1,2-Diacyl-sn-glycerol (dioctadec-9-12-15-trienoyl, n-C18:3)  (cytoplasm)

72. Galactosyltransferase (n-C183), EC 2.4.1.6
   UDP-galactose + 1,2-Diacyl-sn-glycerol (dioctadec-9-12-15-trienoyl, n-C18:3) -> UDP + 1,2-Diacyl-3-beta-D-galactosyl-sn-glycerol (n-C18:3)  (cytoplasm)
   Genes: M744_11770

73. Digalactosyldiacylglycerol synthase (n-C183), EC 2.4.1.241
   UDP-galactose + 1,2-Diacyl-3-beta-D-galactosyl-sn-glycerol (n-C18:3) -> UDP + Digalactosyl-diacylglycerol(n-C18:3)  (cytoplasm)
   Genes: M744_11770

74. Sulfoquinovosyltransferase (n-C183), EC 2.4.1.-
   1,2-Diacyl-sn-glycerol (dioctadec-9-12-15-trienoyl, n-C18:3) + UDP-6-sulfoquinovose -> UDP + Sulfoquinovosyldiacylglycerol (n-C18:3)  (cytoplasm)
   Genes: M744_00040

75. glycerol-3-phosphate acyltransferase (C183), EC 2.3.1.15
   alpha-Linolenoyl-ACP + Glycerol-3-phosphate -> ACP + 1-octadec-9-12-15-trienoyl-sn-glycerol 3-phosphate + H+  (cytoplasm)
   Genes: M744_06105 or M744_09300

76. Ferredoxin:NADP+ oxidoreductase, EC 1.18.1.2
   H+ + 2 Reduced ferredoxin + NADP <-> 2 Oxidized ferredoxin + NADPH  (cytoplasm)
   Genes: M744_11820

77. Hydrogen-sulfide:ferredoxin oxidoreductase, EC 1.8.7.1
   7 H+ + 6 Reduced ferredoxin + Sulfite -> 3 H2O + 6 Oxidized ferredoxin + H2S  (cytoplasm)
   Genes: M744_03000

78. ferredoxinthioredoxin reductase, EC 1.18.-.-
   2 H+ + 2 Reduced ferredoxin + trdox -> 2 Oxidized ferredoxin + trdrd  (cytoplasm)
   Genes: M744_07810

79. cysteine synthase (Thiosulfate), EC 2.5.1.47
   O-Acetyl-L-serine + H2S2O3 + trdrd -> L-Cysteine + Acetate + Sulfite + trdox  (cytoplasm)
   Genes: M744_14065 and M744_14020 or M744_08325 and M744_14020

80. O-Acetylhomoserine succinate-lyase (adding cysteine), EC 2.5.1.48
   Selenocysteine + O-Acetylhomoserine <-> H+ + Acetate + Selenocystathionine  (cytoplasm)
   Genes: M744_01135

81. thiazole phosphate synthesis
   ATP + L-Cysteine + L-Tyrosine + 1-deoxy-D-xylulose5-phosphate -> H2O + PPi + CO2 + AMP + L-Alanine + 4-Methyl-5--2-phosphoethyl-thiazole + 4-Hydroxy-benzylalcohol  (cytoplasm)
   Genes: M744_11390

82. N-Acetylmuramoyl-Ala amidohydrolase, EC 3.5.1.28
   H2O + N-Acetylmuramoyl-Ala <-> L-Alanine + N-Acetyl-D-muramoate  (cytoplasm)
   Genes: M744_04590 or M744_08975 or M744_04465 or M744_13215 or M744_05700

83. N-Acetylmuramoyl-Ala amidohydrolase, EC 3.5.1.28
   H2O + N-Acetylmuramoyl-Ala <-> L-Alanine + N-Acetylmuramate  (cytoplasm)
   Genes: M744_04590 or M744_08975 or M744_04465 or M744_13215 or M744_05700

84. peptide-L-methionine:thioredoxin-disulfide S-oxidoreductase, EC 1.8.4.11
   H2O + trdox + Peptide-L-methionine <-> trdrd + Peptide-L-methionine (S)-S-oxide  (cytoplasm)
   Genes: M744_06740 or M744_04065 or M744_01250 or M744_05395

85. L-methionine:thioredoxin-disulfide S-oxidoreductase, EC 1.8.4.11
   H2O + L-Methionine + trdox <-> trdrd + L-Methionine (S)-S-oxide  (cytoplasm)
   Genes: M744_04065 or M744_05395 or M744_06740 or M744_01250

86. peptide-methionine:thioredoxin-disulfide S-oxidoreductase, EC 1.8.4.12
   H2O + trdox + Peptide-L-methionine <-> trdrd + Peptide-L-methionine (R)-S-oxide  (cytoplasm)
   Genes: M744_05395 or M744_01250 or M744_04065 or M744_06740

87. CDP-diacylglycerol synthetase (n-C12:0), EC 2.7.7.41
   CTP + 1,2-didodecanoyl-sn-glycerol 3-phosphate <-> PPi + CDP-1,2-didodecanoylglycerol  (cytoplasm)
   Genes: M744_01010

88. Phosphatidylglycerol synthase (n-C12:0), EC 2.7.8.5
   Glycerol-3-phosphate + CDP-1,2-didodecanoylglycerol <-> CMP + Phosphatidylglycerophosphate didodecanoyl  (cytoplasm)
   Genes: M744_07345

89. CDP-diacylglycerol synthetase (n-C14:1), EC 2.7.7.41
   CTP + 1,2-ditetradec-7-enoyl-sn-glycerol 3-phosphate <-> PPi + CDP-1,2-ditetradec-7-enoylglycerol  (cytoplasm)
   Genes: M744_01010

90. Phosphatidylglycerol synthase (n-C14:1), EC 2.7.8.5
   Glycerol-3-phosphate + CDP-1,2-ditetradec-7-enoylglycerol <-> CMP + Phosphatidylglycerophosphate ditetradec-7-enoyl  (cytoplasm)
   Genes: M744_07345

91. CDP-diacylglycerol synthetase (n-C16:0), EC 2.7.7.41
   CTP + 1,2-dihexadecanoyl-sn-glycerol 3-phosphate -> PPi + CDP-1,2-dihexadecanoylglycerol  (cytoplasm)
   Genes: M744_01010

92. Phosphatidylglycerol synthase (n-C16:0), EC 2.7.8.5
   Glycerol-3-phosphate + CDP-1,2-dihexadecanoylglycerol -> CMP + Phosphatidylglycerophosphate dihexadecanoyl  (cytoplasm)
   Genes: M744_07345

93. phosphatidylglycerol phosphate phosphatase (n-C16:0), EC 3.1.3.27
   H2O + Phosphatidylglycerophosphate dihexadecanoyl -> Phosphate + H+ + Phosphatidylglycerol dihexadecanoyl  (cytoplasm)

94. CDP-diacylglycerol synthetase (n-C16:1), EC 2.7.7.41
   CTP + 1,2-dihexadec-9-enoyl-sn-glycerol 3-phosphate -> PPi + CDP-1,2-dihexadec-9-enoylglycerol  (cytoplasm)
   Genes: M744_01010

95. Phosphatidylglycerol synthase (n-C16:1), EC 2.7.8.5
   Glycerol-3-phosphate + CDP-1,2-dihexadec-9-enoylglycerol -> CMP + Phosphatidylglycerophosphate dihexadec-9-enoyl  (cytoplasm)
   Genes: M744_07345

96. phosphatidylglycerol phosphate phosphatase (n-C16:1), EC 3.1.3.27
   H2O + Phosphatidylglycerophosphate dihexadec-9-enoyl -> Phosphate + H+ + Phosphatidylglycerol dihexadec-9-enoyl  (cytoplasm)

97. CDP-diacylglycerol synthetase (n-C18:0), EC 2.7.7.41
   CTP + 1,2-dioctadecanoyl-sn-glycerol 3-phosphate -> PPi + CDP-1,2-dioctadecanoylglycerol  (cytoplasm)
   Genes: M744_01010

98. Phosphatidylglycerol synthase (n-C18:0), EC 2.7.8.5
   Glycerol-3-phosphate + CDP-1,2-dioctadecanoylglycerol -> CMP + Phosphatidylglycerophosphate dioctadecanoyl  (cytoplasm)
   Genes: M744_07345

99. phosphatidylglycerol phosphate phosphatase (n-C18:0), EC 3.1.3.27
   H2O + Phosphatidylglycerophosphate dioctadecanoyl -> Phosphate + H+ + Phosphatidylglycerol dioctadecanoyl  (cytoplasm)

100. isoheptadecanoyl-phosphatidate cytidylyltransferase, EC 2.7.7.41
   CTP + 1,2-diisoheptadecanoyl-sn-glycerol 3-phosphate <-> PPi + CDP-1,2-diisoheptadecanoylglycerol  (cytoplasm)
   Genes: M744_01010

101. isoheptadecanoyl-CDPdiacylglycerol:sn-glycerol-3-phosphate 3-phosphatidyltransferase, EC 2.7.8.5
   Glycerol-3-phosphate + CDP-1,2-diisoheptadecanoylglycerol <-> CMP + Diisoheptadecanoylphosphatidylglycerophosphate  (cytoplasm)
   Genes: M744_07345

102. anteisoheptadecanoyl-phosphatidate cytidylyltransferase, EC 2.7.7.41
   CTP + 1,2-dianteisoheptadecanoyl-sn-glycerol 3-phosphate <-> PPi + CDP-1,2-dianteisoheptadecanoylglycerol  (cytoplasm)
   Genes: M744_01010

103. anteisoheptadecanoyl-CDPdiacylglycerol:sn-glycerol-3-phosphate 3-phosphatidyltransferase, EC 2.7.8.5
   Glycerol-3-phosphate + CDP-1,2-dianteisoheptadecanoylglycerol <-> CMP + Dianteisoheptadecanoylphosphatidylglycerophosphate  (cytoplasm)
   Genes: M744_07345

104. isotetradecanoyl-phosphatidate cytidylyltransferase, EC 2.7.7.41
   CTP + 1,2-diisotetradecanoyl-sn-glycerol 3-phosphate <-> PPi + CDP-1,2-diisotetradecanoylglycerol  (cytoplasm)
   Genes: M744_01010

105. isotetradecanoyl-CDPdiacylglycerol:sn-glycerol-3-phosphate 3-phosphatidyltransferase, EC 2.7.8.5
   Glycerol-3-phosphate + CDP-1,2-diisotetradecanoylglycerol <-> CMP + Diisotetradecanoylphosphatidylglycerophosphate  (cytoplasm)
   Genes: M744_07345

106. isopentadecanoyl-phosphatidate cytidylyltransferase, EC 2.7.7.41
   CTP + 1,2-diisopentadecanoyl-sn-glycerol 3-phosphate <-> PPi + CDP-1,2-diisopentadecanoylglycerol  (cytoplasm)
   Genes: M744_01010

107. isopentadecanoyl-CDPdiacylglycerol:sn-glycerol-3-phosphate 3-phosphatidyltransferase, EC 2.7.8.5
   Glycerol-3-phosphate + CDP-1,2-diisopentadecanoylglycerol <-> CMP + Diisopentadecanoylphosphatidylglycerophosphate  (cytoplasm)
   Genes: M744_07345

108. anteisopentadecanoyl-phosphatidate cytidylyltransferase, EC 2.7.7.41
   CTP + 1,2-dianteisopentadecanoyl-sn-glycerol 3-phosphate <-> PPi + CDP-1,2-dianteisopentadecanoylglycerol  (cytoplasm)
   Genes: M744_01010

109. anteisopentadecanoyl-CDPdiacylglycerol:sn-glycerol-3-phosphate 3-phosphatidyltransferase, EC 2.7.8.5
   Glycerol-3-phosphate + CDP-1,2-dianteisopentadecanoylglycerol <-> CMP + Dianteisopentadecanoylphosphatidylglycerophosphate  (cytoplasm)
   Genes: M744_07345

110. isohexadecanoyl-phosphatidate cytidylyltransferase, EC 2.7.7.41
   CTP + 1,2-diisohexadecanoyl-sn-glycerol 3-phosphate <-> PPi + CDP-1,2-diisohexadecanoylglycerol  (cytoplasm)
   Genes: M744_01010

111. isohexadecanoyl-CDPdiacylglycerol:sn-glycerol-3-phosphate 3-phosphatidyltransferase, EC 2.7.8.5
   Glycerol-3-phosphate + CDP-1,2-diisohexadecanoylglycerol <-> CMP + Diisohexadecanoylphosphatidylglycerophosphate  (cytoplasm)
   Genes: M744_07345

112. UTP:pyruvate O2-phosphotransferase, EC 2.7.1.40
   UDP + Phosphoenolpyruvate -> Pyruvate + UTP  (cytoplasm)
   Genes: M744_02585

113. UDP-N-acetylglucosamine diphosphorylase, EC 2.7.7.23
   UTP + N-Acetyl-D-glucosamine1-phosphate <-> PPi + UDP-N-acetyl-D-galactosamine  (cytoplasm)
   Genes: M744_01580

114. ATP:D-fructose 6-phosphotransferase, EC 2.7.1.1
   ATP + D-Fructose -> ADP + D-fructose-6-phosphate  (cytoplasm)
   Genes: M744_02495

115. D-Glucose-6-phosphate ketol-isomerase, EC 5.3.1.9
   D-glucose-6-phosphate <-> D-fructose-6-phosphate  (cytoplasm)
   Genes: M744_06260

116. D-Mannose-6-phosphate ketol-isomerase, EC 5.4.2.8
   D-mannose-6-phosphate <-> D-fructose-6-phosphate  (cytoplasm)
   Genes: M744_12295 or M744_09100

117. L-Histidinol:NAD+ oxidoreductase, EC 1.1.1.23
   H2O + 2 NAD + L-Histidinol -> 3 H+ + 2 NADH + L-Histidine  (cytoplasm)
   Genes: M744_08600

118. citrate hydro-lyase, EC 4.2.1.3
   Citrate <-> Isocitrate  (cytoplasm)
   Genes: M744_12215

119. Shikimate:NADP+ 5-oxidoreductase, EC 1.1.1.25
   NADP + Shikimate <-> H+ + NADPH + 5-Dehydroshikimate  (cytoplasm)
   Genes: M744_03885

120. 2-Acetolactate methylmutase, EC 1.1.1.86
   ALCTT <-> 2-Oxo-3-hydroxyisovalerate  (cytoplasm)
   Genes: M744_08755

121. O-Succinylbenzoyl-CoA 1,4-dihydroxy-2-naphthoate-lyase, EC 4.1.3.36
   Succinylbenzoyl-CoA -> CoA + 1-4-Dihydroxy-2-naphthoate  (cytoplasm)
   Genes: M744_13865

122. 3-Phospho-D-erythronate hydro-lyase, EC 4.2.1.11
   3-Phospho-D-erythronate <-> H2O + Phosphoenol-4-deoxy-3-tetrulosonate  (cytoplasm)
   Genes: M744_13630

123. (S)-2-Aceto-2-hydroxybutanoate pyruvate-lyase (carboxylating), EC 2.2.1.6
   2-Hydroxyethyl-ThPP + 2-Oxobutyrate <-> TPP + 2-Aceto-2-hydroxybutanoate  (cytoplasm)
   Genes: M744_04075

124. 2-Oxoglutarate carboxy-lyase, EC 4.1.1.71
   H+ + TPP + 2-Oxoglutarate -> CO2 + Succinatesemialdehyde-thiamindiphosphateanion  (cytoplasm)
   Genes: M744_09410

125. 2-succinyl-6-hydroxy-2,4-cyclohexadiene 1-carboxylate synthase, EC 2.2.1.9
   Succinatesemialdehyde-thiamindiphosphateanion + Isochorismate -> Pyruvate + TPP + SHCHC  (cytoplasm)
   Genes: M744_09410

126. 4a-hydroxytetrahydrobiopterin hydro-lyase, EC 4.2.1.96
   4a-Hydroxytetrahydrobiopterin <-> H2O + Dihydrobiopterin  (cytoplasm)
   Genes: M744_08305

127. UDP-N-acetylglucosamine-N-acetylmuramyl-(pentapeptide)pyrophosphoryl-undecaprenol N-acetylglucosamine transferase, EC 2.4.1.227
   UDP-N-acetylglucosamine + N-acetylmuramoyl-L-alanyl-D-glutamyl-L-lysyl-D-alanyl-D-alanine-diphosphoundecaprenol <-> UDP + Undecaprenyl-diphospho-N-acetylmuramoyl-(N-acetylglucosamine)-L-alanyl-D-glutamyl-L-lysyl-D-alanyl-D-alanine  (cytoplasm)
   Genes: M744_04730

128. GDP-L-fucose synthase, EC 1.1.1.271
   H+ + NADPH + GDP-4-keto-6-L-deoxygalactose -> NADP + GDP-L-fucose  (cytoplasm)
   Genes: M744_07990

129. xylitol:oxygen oxidoreductase, EC 1.1.3.41
   O2 + Xylitol -> H2O2 + Xylose  (cytoplasm)
   Genes: M744_00105

130. carbamate hydro-lyase, EC 4.2.1.104
   H2O + Cyanate -> Carbamate  (cytoplasm)
   Genes: M744_05860

131. Oxalosuccinate:NADP+ oxidoreductase (decarboxylating), EC 1.1.1.42
   2 H+ + NADP + Oxalosuccinate <-> CO2 + NADPH + 2-Oxoglutarate  (cytoplasm)
   Genes: M744_07895

132. 4-Hydroxy-L-glutamate:2-oxoglutarate aminotransferase, EC 2.6.1.1
   2-Oxoglutarate + 4-Hydroxy-L-glutamate -> L-Glutamate + 4-Hydroxy-2-oxoglutarate  (cytoplasm)
   Genes: M744_03485

133. Asp-tRNA(Asn):L-glutamine amido-ligase (ADP-forming), EC 6.3.5.6
   ADP + Phosphate + L-Glutamate + Asn-tRNA(Asn) <-> ATP + L-Glutamine + Asp-tRNA(Asn)  (cytoplasm)
   Genes: M744_02485 and M744_04675 and M744_05790

134. Glu-tRNA(Gln):L-glutamine amido-ligase(ADP-forming), EC 6.3.5.7
   ATP + L-Glutamine + Glu-tRNA(Gln) -> ADP + Phosphate + L-Glutamate + Gln-tRNA(Gln)  (cytoplasm)
   Genes: M744_02485 and M744_04675 and M744_05790

135. DNA (cytosine-5-)-methyltransferase, EC 2.1.1.37
   S-Adenosyl-L-methionine + DNA -> S-Adenosyl-homocysteine + DNA 5-methylcytosine  (cytoplasm)
   Genes: M744_03925

136. S-Adenosyl-L-methionine:O-demethylpuromycin O-methyltransferase, EC 2.1.1.38
   S-Adenosyl-L-methionine + O-Demethylpuromycin <-> H+ + S-Adenosyl-homocysteine + Puromycin  (cytoplasm)
   Genes: M744_00465

137. S-Adenosyl-L-methionine:tRNA (guanine-N7-)-methyltransferase, EC 2.1.1.33
   S-Adenosyl-L-methionine + tRNA guanine <-> S-Adenosyl-homocysteine + tRNA containing N7-methylguanine  (cytoplasm)
   Genes: M744_01210

138. Nitrite:(acceptor) oxidoreductase, EC 1.7.99.4
   H2O + Nitrite + Q -> Nitrate + QH2  (cytoplasm)
   Genes: M744_10465

139. UDP-N-acetyl-D-glucosamine:N-acetyl-D-glucosaminyl diphosphodolichol, EC 2.4.1.141
   UDP-N-acetylglucosamine + N-Acetyl-D-glucosaminyldiphosphodolichol <-> UDP + Chitobiosyldiphosphodolichol  (cytoplasm)
   Genes: M744_04730

140. 3-oxoacyl-[acyl-carrier-protein] synthase (n-C12:1), EC 2.3.1.41
   H+ + Malonyl-acyl-carrierprotein- + cis-dec-3-enoyl-[acyl-carrier protein] -> ACP + CO2 + 3-oxo-cis-dodec-5-enoyl-[acyl-carrier protein]  (cytoplasm)
   Genes: M744_00265

141. 3-oxoacyl-[acyl-carrier-protein] reductase (n-C12:1), EC 1.1.1.100
   H+ + NADPH + 3-oxo-cis-dodec-5-enoyl-[acyl-carrier protein] -> NADP + (R)-3-hydroxy-cis-dodec-5-enoyl-[acyl-carrier protein]  (cytoplasm)
   Genes: M744_13375 or M744_08910

142. Amylomaltase (maltohexaose), EC 2.4.1.25
   Maltose + Maltohexaose <-> D-Glucose + Maltoheptaose  (cytoplasm)
   Genes: M744_11590

143. Glucokinase, EC 2.7.1.2
   ATP + D-Glucose -> ADP + beta-D-Glucose 6-phosphate  (cytoplasm)
   Genes: M744_01930

144. 1,4-alpha-glucan branching enzyme, EC 2.4.1.18
   4 ATP + 5 D-Glucose -> 4 ADP + 4 Phosphate + 4 H+ + Glycogen  (cytoplasm)
   Genes: M744_11240

145. 1,4-alpha-glucan branching enzyme (glycogen -> bglycogen), EC 2.4.1.18
   Glycogen -> branching glycogen  (cytoplasm)
   Genes: M744_11240

146. 1,4-alpha-glucan branching enzyme, EC 2.4.1.18
   Amylose <-> Glycogen  (cytoplasm)
   Genes: M744_11240

147. Biotin synthase, EC 2.8.1.6
   S-Adenosyl-L-methionine + Dethiobiotin + S -> H+ + L-Methionine + 5'-Deoxyadenosine + BIOT  (cytoplasm)
   Genes: M744_00875

148. Biotin:apo-[acetyl-CoA:carbondioxide ligase (ADP-forming)] ligase, EC 6.3.4.15
   H+ + ATP + BIOT + Apo-[acetyl-CoA carboxylase] -> PPi + AMP + Holo-[acetyl-CoA carboxylase]  (cytoplasm)
   Genes: M744_01285

149. Cyanate aminohydrolase, EC 4.2.1.104
   3 H+ + H2CO3 + Cyanate -> 2 CO2 + NH3  (cytoplasm)
   Genes: M744_05860

150. diacylglycerol kinase (n-C12:0), EC 2.7.1.107
   ATP + 1,2-Diacyl-sn-glycerol didodecanoyl <-> ADP + 1,2-didodecanoyl-sn-glycerol 3-phosphate  (cytoplasm)
   Genes: M744_00975

151. diacylglycerol kinase (n-C16:0), EC 2.7.1.107
   ATP + 1,2-Diacyl-sn-glycerol dihexadecanoyl <-> ADP + 1,2-dihexadecanoyl-sn-glycerol 3-phosphate  (cytoplasm)
   Genes: M744_00975

152. diacylglycerol kinase (n-C16:1), EC 2.7.1.107
   ATP + 1,2-Diacyl-sn-glycerol dihexadec-9-enoyl <-> ADP + 1,2-dihexadec-9-enoyl-sn-glycerol 3-phosphate  (cytoplasm)
   Genes: M744_00975

153. diacylglycerol kinase (n-C18:0), EC 2.7.1.107
   ATP + 1,2-Diacyl-sn-glycerol dioctadecanoyl <-> ADP + 1,2-dioctadecanoyl-sn-glycerol 3-phosphate  (cytoplasm)
   Genes: M744_00975

154. enoyl-[acyl-carrier-protein] reductase (NADH) (n-C12:1), EC 1.3.1.9
   H+ + NADH + trans-3-cis-5-dodecenoyl-[acyl-carrier protein] -> NAD + cis-dodec-5-enoyl-[acyl-carrier protein]  (cytoplasm)
   Genes: M744_02435

155. 3-oxoacyl-[acyl-carrier-protein] synthase (n-C14:1), EC 2.3.1.41
   H+ + Malonyl-acyl-carrierprotein- + cis-dodec-5-enoyl-[acyl-carrier protein] -> ACP + CO2 + 3-oxo-cis-myristol-7-eoyl-[acyl-carrier protein]  (cytoplasm)
   Genes: M744_00265

156. 3-oxoacyl-[acyl-carrier-protein] reductase (n-C14:1), EC 1.1.1.100
   H+ + NADPH + 3-oxo-cis-myristol-7-eoyl-[acyl-carrier protein] -> NADP + (R)-3-hydroxy-cis-myristol-7-eoyl-[acyl-carrier protein]  (cytoplasm)
   Genes: M744_13375 or M744_08910

157. enoyl-[acyl-carrier-protein] reductase (NADPH) (n-C12:1), EC 1.3.1.10
   H+ + NADPH + trans-3-cis-5-dodecenoyl-[acyl-carrier protein] -> NADP + cis-dodec-5-enoyl-[acyl-carrier protein]  (cytoplasm)
   Genes: M744_02435

158. enoyl-[acyl-carrier-protein] reductase (NADH) (n-C14:1), EC 1.3.1.9
   H+ + NADH + trans-3-cis-7-myristoleoyl-[acyl-carrier protein] -> NAD + Tetradecenoyl-ACP  (cytoplasm)
   Genes: M744_02435

159. 3-oxoacyl-[acyl-carrier-protein] synthase (n-C16:1), EC 2.3.1.41
   H+ + Malonyl-acyl-carrierprotein- + Tetradecenoyl-ACP -> ACP + CO2 + 3-oxo-cis-palm-9-eoyl-[acyl-carrier protein]  (cytoplasm)
   Genes: M744_00265

160. 3-oxoacyl-[acyl-carrier-protein] reductase (n-C16:1), EC 1.1.1.100
   H+ + NADPH + 3-oxo-cis-palm-9-eoyl-[acyl-carrier protein] -> NADP + (R)-3-hydroxy-cis-palm-9-eoyl-[acyl-carrier protein]  (cytoplasm)
   Genes: M744_13375 or M744_08910

161. 1-tetradec-7-enoyl-sn-glycerol 3-phosphate O-acyltransferase (n-C14:1), EC 2.3.1.51
   Tetradecenoyl-ACP + 1-tetradec-7-enoyl-sn-glycerol 3-phosphate -> ACP + 1,2-ditetradec-7-enoyl-sn-glycerol 3-phosphate  (cytoplasm)
   Genes: M744_09285

162. glycerol-3-phosphate acyltransferase (C14:1), EC 2.3.1.15
   Glycerol-3-phosphate + Tetradecenoyl-ACP -> ACP + 1-tetradec-7-enoyl-sn-glycerol 3-phosphate  (cytoplasm)
   Genes: M744_06105 or M744_09300

163. enoyl-[acyl-carrier-protein] reductase (NADPH) (n-C14:1), EC 1.3.1.10
   H+ + NADPH + trans-3-cis-7-myristoleoyl-[acyl-carrier protein] -> NADP + Tetradecenoyl-ACP  (cytoplasm)
   Genes: M744_02435

164. enoyl-[acyl-carrier-protein] reductase (NADH) (n-C16:1), EC 1.3.1.9
   H+ + NADH + trans-3-cis-9-palmitoleoyl-[acyl-carrier protein] -> NAD + Hexadecenoyl-ACP  (cytoplasm)
   Genes: M744_02435

165. 3-oxoacyl-[acyl-carrier-protein] synthase (n-C18:1), EC 2.3.1.41
   H+ + Malonyl-acyl-carrierprotein- + Hexadecenoyl-ACP -> ACP + CO2 + 3-oxo-cis-vacc-11-enoyl-[acyl-carrier protein]  (cytoplasm)
   Genes: M744_00265

166. 3-oxoacyl-[acyl-carrier-protein] reductase (n-C18:1), EC 1.1.1.100
   H+ + NADPH + 3-oxo-cis-vacc-11-enoyl-[acyl-carrier protein] -> NADP + (R)-3-hydroxy-cis-vacc-11-enoyl-[acyl-carrier protein]  (cytoplasm)
   Genes: M744_13375 or M744_08910

167. 1-hexadec-7-enoyl-sn-glycerol 3-phosphate O-acyltransferase (n-C16:1), EC 2.3.1.51
   Hexadecenoyl-ACP + 1-hexadec-9-enoyl-sn-glycerol 3-phosphate -> ACP + 1,2-dihexadec-9-enoyl-sn-glycerol 3-phosphate  (cytoplasm)
   Genes: M744_09285

168. glycerol-3-phosphate acyltransferase (C16:1), EC 2.3.1.15
   Glycerol-3-phosphate + Hexadecenoyl-ACP -> ACP + 1-hexadec-9-enoyl-sn-glycerol 3-phosphate  (cytoplasm)
   Genes: M744_06105 or M744_09300

169. (3R)-3-Hydroxypalmitoyl-[acyl-carrier-protein] hydro-lyase
   R-3-hydroxypalmitoyl-acyl-carrierprotein- <-> H2O + Hexadecenoyl-ACP  (cytoplasm)
   Genes: M744_09290

170. enoyl-[acyl-carrier-protein] reductase (NADPH) (n-C16:1), EC 1.3.1.10
   H+ + NADPH + trans-3-cis-9-palmitoleoyl-[acyl-carrier protein] -> NADP + Hexadecenoyl-ACP  (cytoplasm)
   Genes: M744_02435

171. enoyl-[acyl-carrier-protein] reductase (NADH) (n-C18:1), EC 1.3.1.9
   H+ + NADH + trans-3-cis-11-vacceoyl-[acyl-carrier protein] -> Octadecenoyl-ACP + NAD  (cytoplasm)
   Genes: M744_02435

172. enoyl-[acyl-carrier-protein] reductase (NADPH) (n-C18:1), EC 1.3.1.10
   H+ + NADPH + trans-3-cis-11-vacceoyl-[acyl-carrier protein] -> Octadecenoyl-ACP + NADP  (cytoplasm)
   Genes: M744_02435

173. glycerol-3-phosphate acyltransferase (C12:0), EC 2.3.1.15
   Glycerol-3-phosphate + Dodecanoyl-ACP -> ACP + 1-dodecanoyl-sn-glycerol 3-phosphate  (cytoplasm)
   Genes: M744_06105 or M744_09300

174. 1-tetradecanoyl-sn-glycerol 3-phosphate O-acyltransferase (n-C12:0), EC 2.3.1.51
   Dodecanoyl-ACP + 1-dodecanoyl-sn-glycerol 3-phosphate -> ACP + 1,2-didodecanoyl-sn-glycerol 3-phosphate  (cytoplasm)
   Genes: M744_09285

175. glycerol-3-phosphate acyltransferase (C14:0), EC 2.3.1.15
   Glycerol-3-phosphate + Myristoyl-ACP -> ACP + 1-tetradecanoyl-sn-glycerol 3-phosphate  (cytoplasm)
   Genes: M744_06105 or M744_09300

176. glycerol-3-phosphate acyltransferase (C16:0), EC 2.3.1.15
   Glycerol-3-phosphate + hexadecanoyl-acp -> ACP + 1-hexadecanoyl-sn-glycerol 3-phosphate  (cytoplasm)
   Genes: M744_06105 or M744_09300

177. 1-hexadecanoyl-sn-glycerol 3-phosphate O-acyltransferase (n-C16:0), EC 2.3.1.51
   hexadecanoyl-acp + 1-hexadecanoyl-sn-glycerol 3-phosphate -> ACP + 1,2-dihexadecanoyl-sn-glycerol 3-phosphate  (cytoplasm)
   Genes: M744_09285

178. palmitoyl-1-acylglycerol-3-phosphate O-acyltransferase, EC 2.3.1.51
   Palmitoyl-CoA + 1-hexadecanoyl-sn-glycerol 3-phosphate -> CoA + 1,2-dihexadecanoyl-sn-glycerol 3-phosphate  (cytoplasm)
   Genes: M744_09285

179. glycerol-3-phosphate acyltransferase (C18:0), EC 2.3.1.15
   Stearoyl-[acyl-carrier protein] + Glycerol-3-phosphate -> ACP + 1-octadecanoyl-sn-glycerol 3-phosphate  (cytoplasm)
   Genes: M744_06105 or M744_09300

180. 1-octadecanoyl-sn-glycerol 3-phosphate O-acyltransferase (n-C18:0), EC 2.3.1.51
   Stearoyl-[acyl-carrier protein] + 1-octadecanoyl-sn-glycerol 3-phosphate -> ACP + 1,2-dioctadecanoyl-sn-glycerol 3-phosphate  (cytoplasm)
   Genes: M744_09285

181. stearoyl-1-acylglycerol-3-phosphate O-acyltransferase, EC 2.3.1.51
   1-octadecanoyl-sn-glycerol 3-phosphate + strcoa -> CoA + 1,2-dioctadecanoyl-sn-glycerol 3-phosphate  (cytoplasm)
   Genes: M744_09285

182. Lysyl-tRNA synthetase, EC 6.1.1.6
   H+ + ATP + L-Lysine + tRNA(Lys) -> PPi + AMP + L-Lysine-tRNA (Lys)  (cytoplasm)
   Genes: M744_04170

183. murein D,D-carboxypeptidase (murein5p5p) (periplasm), EC 3.4.16.4
   H2O + two linked disacharide pentapeptide murein units (uncrosslinked, middle of chain) <-> D-Alanine + two linked disacharide pentapeptide and tetrapeptide murein units (uncrosslinked, middle of chain)  (cytoplasm)
   Genes: M744_08125 or M744_06755

184. murein D,D-carboxypeptidase (murein5p4p) (periplasm), EC 3.4.16.4
   H2O + two linked disacharide pentapeptide and tetrapeptide murein units (uncrosslinked, middle of chain) <-> D-Alanine + two linked disacharide tetrapeptide murein units (uncrosslinked, middle of chain)  (cytoplasm)
   Genes: M744_08125 or M744_06755

185. murein D,D-carboxypeptidase (murein5p3p) (periplasm), EC 3.4.16.4
   H2O + two linked disacharide pentapeptide and tripeptide murein units (uncrosslinked, middle of chain) <-> D-Alanine + two linked disacharide tetrapeptide and tripeptide murein units (uncrosslinked, middle of chain)  (cytoplasm)
   Genes: M744_08125 or M744_06755

186. murein L,D-carboxypeptidase (murein4p4p) (periplasm), EC 3.4.17.13
   H2O + two linked disacharide tetrapeptide murein units (uncrosslinked, middle of chain) <-> D-Alanine + two linked disacharide tetrapeptide and tripeptide murein units (uncrosslinked, middle of chain)  (cytoplasm)
   Genes: M744_06605

187. D-alanine:oxygen oxidoreductase (deaminating), EC 1.4.3.19
   H2O + O2 + D-Alanine -> Pyruvate + H2O2 + NH3  (cytoplasm)
   Genes: M744_04215

188. nucleoside-triphosphatase (dITP), EC 3.6.1.15
   H2O + dITP -> Phosphate + H+ + dIDP  (cytoplasm)
   Genes: M744_10305

189. Pyridoxine 5'-phosphate synthase, EC 1.1.1.262
   NAD + 1-deoxy-D-xylulose5-phosphate + 4-(Phosphonooxy)-threonine -> Phosphate + 2 H+ + 2 H2O + NADH + CO2 + Pyridoxine phosphate  (cytoplasm)
   Genes: M744_12730

190. protoporphyrinogen oxidase (aerobic), EC 1.3.3.4
   1.5 O2 + ProtoporphyrinogenIX -> 3 H2O + Protoporphyrin  (cytoplasm)
   Genes: M744_12495

191. protoporphyrinogen oxidase (anaerobic), EC 1.3.3.4
   3 Fumarate + ProtoporphyrinogenIX <-> Protoporphyrin + 3 Succinate  (cytoplasm)
   Genes: M744_12495

192. O-Succinyl-L-homoserine succinate-lyase (adding cysteine), EC 2.5.1.48
   Succinate + Cytidine -> L-Cysteine + O-Succinyl-L-homoserine  (cytoplasm)
   Genes: M744_01135

193. fatty-acid--CoA ligase (n-C26:0), peroxisomal, EC 6.2.1.3
   H+ + ATP + CoA + hexacosanoate -> PPi + AMP + Hexacosanoyl-CoA  (cytoplasm)
   Genes: M744_12130

194. fatty-acid--CoA ligase (n-C24:0), peroxisomal, EC 6.2.1.3
   H+ + ATP + CoA + tetracosanoate -> PPi + AMP + Lignoceroyl-CoA  (cytoplasm)
   Genes: M744_12130

195. fatty-acid--CoA ligase (octadecynoate), EC 6.2.1.3
   H+ + ATP + CoA + octadecynoate -> PPi + AMP + Octadecynoyl-CoA  (cytoplasm)
   Genes: M744_12130

196. fatty-acid--CoA ligase (octadecenoate), EC 6.2.1.3
   H+ + ATP + CoA + octadecenoate -> PPi + AMP + Octadecenoyl-CoA  (cytoplasm)
   Genes: M744_12130

197. Oleoyl-CoA desaturase (n-C18:1CoA -> n-C18:2CoA), EC 1.14.19.1
   H+ + O2 + NADPH + Octadecenoyl-CoA -> 2 H2O + NADP + Octadecynoyl-CoA  (cytoplasm)
   Genes: M744_03400

198. fatty-acid--CoA ligase (hexadecenoate), peroxisomal, EC 6.2.1.3
   H+ + ATP + CoA + hexadecenoate -> PPi + AMP + Hexadecenoyl-CoA  (cytoplasm)
   Genes: M744_12130

199. stearoyl-CoA desaturase (n-C18:0CoA -> n-C18:1CoA), EC 1.14.19.1
   H+ + O2 + NADPH + strcoa -> 2 H2O + NADP + Octadecenoyl-CoA  (cytoplasm)
   Genes: M744_03400

200. Palmitoyl-CoA desaturase (n-C16:0CoA -> n-C16:1CoA), EC 1.14.19.1
   H+ + O2 + NADPH + Palmitoyl-CoA -> 2 H2O + NADP + Hexadecenoyl-CoA  (cytoplasm)
   Genes: M744_03400

201. nucleoside-triphosphatase (dGTP), EC 3.6.1.15
   H2O + dGTP -> Phosphate + H+ + dGDP  (cytoplasm)
   Genes: M744_10305

202. fumarate reductase, cytosolic/mitochondrial, EC 1.3.99.1
   Fumarate + FADH2 -> FAD + Succinate  (cytoplasm)
   Genes: M744_13615 and M744_08670

203. cytosine 5-methyltransferase, EC 2.1.1.37
   S-Adenosyl-L-methionine + Cytosine -> H+ + S-Adenosyl-homocysteine + 5-Methylcytosine  (cytoplasm)
   Genes: M744_03925

204. NAD kinase (dTTP), EC 2.7.1.23
   NAD + TTP -> NADP + dTDP  (cytoplasm)
   Genes: M744_07115 or M744_04780

205. palmitoyl-glycerol-3-phosphate O-acyltransferase, EC 2.3.1.15
   Glycerol-3-phosphate + Palmitoyl-CoA -> CoA + 1-hexadecanoyl-sn-glycerol 3-phosphate  (cytoplasm)
   Genes: M744_06105 or M744_09300

206. Glycolate oxidase (nadh), EC 1.1.99.14
   NAD + Glycolate -> H+ + NADH + Glyoxalate  (cytoplasm)
   Genes: M744_01640 and M744_07900 and M744_07905

207. S-Adenosyl-L-methionine:tRNA (uracil-5-)-methyltransferase, EC 2.1.1.35
   S-Adenosyl-L-methionine + tRNA UpsiC -> H+ + S-Adenosyl-homocysteine + tRNA TpsiC  (cytoplasm)
   Genes: M744_10535

208. 5,10-Methylenetetrahydrofolate:tRNA-UpsiC, EC 2.1.1.74
   FADH2 + 5-10-Methylenetetrahydrofolate + tRNA UpsiC <-> FAD + Tetrahydrofolate + tRNA TpsiC  (cytoplasm)
   Genes: M744_10045

209. glycine-cleavage system (lipoamide) irreversible, mitochondrial, EC 2.1.2.10
   Tetrahydrofolate + S-aminomethyldihydrolipoamide -> NH3 + 5-10-Methylenetetrahydrofolate + Dihydrolipoamide  (cytoplasm)
   Genes: M744_04760

210. 5-Methyltetrahyfrofolate:(acceptor) oxidoreductase, EC 1.5.1.20
   FADH2 + 5-10-Methylenetetrahydrofolate <-> FAD + 5-Methyltetrahydrofolate  (cytoplasm)
   Genes: M744_10080

211. Dihydrolipoamide:NAD+ oxidoreductase, EC 1.8.1.4
   NAD + Dihydrolipoamide <-> H+ + NADH + Lipoamide  (cytoplasm)
   Genes: M744_10660 or M744_11075

212. glycine-cleavage complex (lipoamide), mitochondrial, EC 1.4.4.2
   H+ + Glycine + Lipoamide <-> CO2 + S-aminomethyldihydrolipoamide  (cytoplasm)
   Genes: M744_06160

213. Plastoquinol:oxidized-plastocyanin oxidoreductase, EC 1.10.9.1
   2 Oxidized plastocyanin + Plastoquinol-9 <-> Plastoquinone A + 2 Reduced plastocyanin  (cytoplasm)
   Genes: M744_10480

214. adenine phosphoribosyltransferase, EC 2.4.2.7
   PPi + AICAR <-> PRPP + 5-Amino-4-imidazolecarboxyamide  (cytoplasm)
   Genes: M744_03965

215. glycogen synthase (ADPGlc), EC 2.4.1.21
   H2O + 5 ADPglucose -> 5 ADP + Glycogen  (cytoplasm)
   Genes: M744_03630

216. all-trans-nonaprenyl-diphosphate synthase [geranyl-diphosphate specific], EC 2.5.1.84
   7 Isopentenyldiphosphate + Geranyldiphosphate -> 7 PPi + Solanesyl diphosphate  (cytoplasm)
   Genes: M744_04455

217. 4-amino-5-hydroxymethyl-2-methylpyrimidine synthetase
   H2O + AIR -> Phosphate + 2 H+ + 0.5 O2 + Glycolaldehyde + Toxopyrimidine  (cytoplasm)
   Genes: M744_11180

218. 3-isopropylmalate dehydrogenase, EC 1.1.1.85
   NAD + 3-Isopropylmalate -> NADH + CO2 + 4MOP  (cytoplasm)
   Genes: M744_08525

219. Heme A synthase
   H2O + hemeO -> 4 H+ + hemeA  (cytoplasm)
   Genes: M744_03165

220. Sulfoquinovosyltransferase (n-C160), EC 2.4.1.-
   1,2-Diacyl-sn-glycerol dihexadecanoyl + UDP-6-sulfoquinovose -> UDP + Sulfoquinovosyldiacylglycerol (n-C16:0)  (cytoplasm)
   Genes: M744_00040

221. Sulfoquinovosyltransferase (n-C161), EC 2.4.1.-
   1,2-Diacyl-sn-glycerol dihexadec-9-enoyl + UDP-6-sulfoquinovose -> UDP + Sulfoquinovosyldiacylglycerol (n-C16:1)  (cytoplasm)
   Genes: M744_00040

222. Sulfoquinovosyltransferase (n-C180), EC 2.4.1.-
   1,2-Diacyl-sn-glycerol dioctadecanoyl + UDP-6-sulfoquinovose -> UDP + Sulfoquinovosyldiacylglycerol (n-C18:0)  (cytoplasm)
   Genes: M744_00040

223. Sulfoquinovosyltransferase (n-C181), EC 2.4.1.-
   1,2-Diacyl-sn-glycerol dioctadec-11-enoyl + UDP-6-sulfoquinovose -> UDP + Sulfoquinovosyldiacylglycerol (n-C18:1)  (cytoplasm)
   Genes: M744_00040

224. NADH:quinone oxidoreductase, EC 1.6.5.2
   H+ + NADH + Chinone -> NAD + Quinol  (cytoplasm)
   Genes: M744_10750 and M744_10745 and M744_09890 and M744_09895 and M744_07765 or M744_10750 and M744_10745 and M744_10740 and M744_09895 and M744_07765

225. tRNA-uridine uracilmutase, EC 5.4.99.12
   tRNA uridine -> tRNA pseudouridine  (cytoplasm)
   Genes: M744_05305 or M744_09735 or M744_10535

226. deoxyribocyclobutadithymine thymine-lyase, EC 4.1.99.3
   T-T dimer <-> Two thymine residues (in DNA)  (cytoplasm)
   Genes: M744_02515 and M744_07105

227. Trihexosylceramide N-acetylhexosaminohydrolase, EC 3.2.1.52
   H2O + Globoside -> N-Acetyl-D-chondrosamine + Trihexosylceramide  (cytoplasm)
   Genes: M744_01240

228. beta-D-Galactosyl-1,4-beta-D-glucosylceramide, EC 3.2.1.52
   H2O + GA2 -> N-Acetyl-D-chondrosamine + LacCer  (cytoplasm)
   Genes: M744_01240

229. RCH2NH2:oxygen oxidoreductase(deaminating)(flavin-containing), EC 1.4.3.4
   H+ + H2O + O2 + RCH2NH2 -> H2O2 + NH3 + RCHO  (cytoplasm)
   Genes: M744_11970

230. 3',5'-Cyclic-nucleotide 5'-nucleotidohydrolase, EC 3.1.4.17
   H2O + 3',5'-Cyclic nucleotide -> Nucleoside 5'-phosphate  (cytoplasm)
   Genes: M744_00005

231. 3',5'-cyclic-nucleotide phosphodiesterase, EC 3.1.4.17
   H2O + 3',5'-Cyclic CMP -> CMP  (cytoplasm)
   Genes: M744_00005

232. 3',5'-cyclic-nucleotide phosphodiesterase, EC 3.1.4.17
   H2O + 3',5'-Cyclic IMP -> IMP  (cytoplasm)
   Genes: M744_00005

233. 3',5'-cyclic-nucleotide phosphodiesterase, EC 3.1.4.17
   H2O + 3',5'-Cyclic dAMP -> dAMP  (cytoplasm)
   Genes: M744_00005

234. Peptidylproline cis-trans-isomerase, EC 5.2.1.8
   Peptidylproline (omega=180) <-> Peptidylproline (omega=0)  (cytoplasm)
   Genes: M744_04495 or M744_13545 or M744_09435 or M744_03375

235. rxn06285, EC 2.1.1.72
   S-Adenosyl-L-methionine + DNA adenine -> H+ + S-Adenosyl-homocysteine + DNA 6-methylaminopurine  (cytoplasm)
   Genes: M744_11380 and M744_07525

236. Teichoic acid (unsubstituted) export, EC 3.6.3.40
   Prenol-45n teichoic acid + Peptidoglycan polymer (n-1 subunits) <-> Undecaprenylphosphate + glycerol teichoic acid (n=45), linked, unsubstituted  (cytoplasm)
   Genes: M744_10415

237. Teichoic acid (glucose substituted) export, EC 3.6.3.40
   Peptidoglycan polymer (n-1 subunits) + Prenol-45n teichoic acid-glucose substituted <-> Undecaprenylphosphate + glycerol teichoic acid (n=45), linked, glucose substituted  (cytoplasm)
   Genes: M744_10415

238. Teichoic acid (D-alanine substituted) export, EC 3.6.3.40
   Peptidoglycan polymer (n-1 subunits) + Prenol-45n teichoic acid-alanine substituted <-> Undecaprenylphosphate + glycerol teichoic acid (n=45), linked, D-ala substituted  (cytoplasm)
   Genes: M744_10415

239. rxn11599, EC 3.5.2.6
   H2O + Penicillin G -> H+ + Benzylpenicilloic acid  (cytoplasm)
   Genes: M744_09075

240. 7,8-Dihydrobiopterin:NADP+ oxidoreductase, EC 1.1.1.153
   NADP + 7,8-Dihydrobiopterin <-> H+ + NADPH + Sepiapterin  (cytoplasm)
   Genes: M744_09035

241. thiol-containing-reductant:hydroperoxide oxidoreductase, EC 1.11.1.15
   2 RSH + ROOH <-> H2O + ROH + R-S-S-R  (cytoplasm)
   Genes: M744_07440 or M744_06715

242. thiol-containing-reductant:hydroperoxide oxidoreductase, EC 1.11.1.15
   2 RSH + ROOH <-> H2O + R-S-S-R + Alcohol  (cytoplasm)
   Genes: M744_RS12975 or M744_05445 or M744_03995 or M744_07440 or M744_06715 or M744_04755

243. Taurodeoxycholate amidohydrolase, EC 3.5.1.24
   H2O + Taurodeoxycholate <-> Taurine + Deoxycholate  (cytoplasm)
   Genes: M744_05605

244. Glycodeoxycholate amidohydrolase, EC 3.5.1.24
   H2O + Glycodeoxycholate <-> Glycine + Deoxycholate  (cytoplasm)
   Genes: M744_05605

245. rxn07059, EC 3.5.3.12
   NH3 + Amide -> H+ + H2O + Amidines  (cytoplasm)
   Genes: M744_04250

246. N-ethylglycine:oxygen oxidoreductase (deaminating), EC 1.4.3.19
   H2O + O2 + N-Ethylglycine -> H2O2 + Glyoxalate + Ethylamine  (cytoplasm)
   Genes: M744_04215

247. sarcosine:oxygen oxidoreductase (deaminating), EC 1.4.3.19
   H2O + O2 + Sarcosine -> H2O2 + Glyoxalate + Methanamine  (cytoplasm)
   Genes: M744_04215

248. S-Adenosyl-L-methionine:tRNA (guanine-N2-)-methyltransferase, EC 2.1.1.32
   S-Adenosyl-L-methionine + tRNA guanine -> H+ + S-Adenosyl-homocysteine + tRNA containing N2-methylguanine  (cytoplasm)
   Genes: M744_04095

249. alpha-D-Hexose 1-phosphate 1,6-phosphomutase, EC 5.4.2.2
   alpha-D-Hexose 1-phosphate <-> alpha-D-Hexose 6-phosphate  (cytoplasm)
   Genes: M744_02280

250. Aminoacyl-tRNA aminoacylhydrolase, EC 3.1.1.29
   H2O + N-Substituted aminoacyl-tRNA <-> H+ + tRNA + N-Substituted amino acid  (cytoplasm)
   Genes: M744_01900

251. tRNA-guanine:queuine tRNA-ribosyltransferase, EC 2.4.2.29
   tRNA guanine + Base Q <-> H+ + Guanine + tRNA queuine  (cytoplasm)
   Genes: M744_00690

252. Formyl-L-methionyl peptide amidohydrolase, EC 3.5.1.88
   H2O + Formyl-L-methionyl peptide <-> H+ + Formate + Methionyl peptide  (cytoplasm)
   Genes: M744_09915

253. N-Acyl-D-glucosamine 6-phosphate 2-epimerase, EC 5.1.3.9
   N-Acyl-D-mannosamine 6-phosphate <-> N-Acyl-D-glucosamine 6-phosphate  (cytoplasm)
   Genes: M744_03905

254. ATP maintenance
   ATP + H2O -> ADP + Phosphate + H+  (cytoplasm)

255. PABB
   NH3 + Chorismate <-> H2O + ADC  (cytoplasm)

256. Precorrin 5 <=> Precorrin 6X, EC 2.1.1.-
   H2O + S-Adenosyl-L-methionine + Precorrin 5 -> 2 H+ + S-Adenosyl-homocysteine + Acetate + Precorrin 6A  (cytoplasm)

257. fatty-acyl-ACP synthase (n-C10:0ACP), mitochondrial
   3 H+ + 2 NADPH + Octanoyl-ACP + Malonyl-acyl-carrierprotein- -> ACP + H2O + CO2 + 2 NADP + Decanoyl-ACP  (cytoplasm)

258. rxn11573
   Lycopene -> beta-Carotene  (cytoplasm)

259. threonine-phosphate synthase
   ATP + L-Threonine -> ADP + L-Threonine phosphate  (cytoplasm)

260. 1.13.11.79
   O2 + FMNH2 <-> D-Erythrose4-phosphate + Dimethylbenzimidazole + Dialurate  (cytoplasm)